2807624.3 (emmamglass/PATHGENN): genome-scale metabolic model of Staphylococcus sp. SM9054
File 2807624.3.sbml in the GitHub repository emmamglass/PATHGENN.

The model has 1165 reactions, 1218 metabolites and 879 genes. Metabolites by compartment: cytosol 1170, extracellular 48.
The model file names no subsystems; reactions are grouped by the subsystem or pathway that their identifiers have in BiGG, VMH, KEGG or MetaCyc, so a group may be only a fragment of its pathway.

Subsystems (reactions, genes):
- Reactions with no subsystem: 101, 122
- Purine metabolism: 80, 80
- Pyrimidine metabolism: 70, 54
- Exchange and demand reactions: 49, 0
- Transport: 41, 0
- Fatty acid biosynthesis: 40, 17
- Arginine and proline metabolism: 33, 44
- Glycolysis / Gluconeogenesis: 31, 55
- Glycine, serine and threonine metabolism: 28, 35
- Cysteine and methionine metabolism: 24, 26
- Porphyrin and chlorophyll metabolism: 23, 32
- Ubiquinone and other terpenoid-quinone biosynthesis: 22, 20
- Pentose phosphate pathway: 21, 28
- Metabolism of xenobiotics by cytochrome P450: 20, 5
- Phenylalanine, tyrosine and tryptophan biosynthesis: 19, 24
- Fatty acid elongation: 19, 5
- Alanine, aspartate and glutamate metabolism: 18, 23
- Folate biosynthesis: 17, 15
- Amino sugar and nucleotide sugar metabolism: 17, 22
- Valine, leucine and isoleucine biosynthesis: 17, 11
- Glycerophospholipid metabolism: 16, 20
- Histidine metabolism: 15, 18
- Valine, leucine and isoleucine degradation: 14, 11
- Pyruvate metabolism: 14, 27
- Nicotinate and nicotinamide metabolism: 14, 17
- Pantothenate and CoA biosynthesis: 14, 14
- One carbon pool by folate: 13, 11
- Galactose metabolism: 13, 21
- Citrate cycle (TCA cycle): 12, 15
- Phenylalanine metabolism: 12, 19
- Terpenoid backbone biosynthesis: 12, 11
- Starch and sucrose metabolism: 12, 15
- Lysine biosynthesis: 11, 17
- Tryptophan metabolism: 11, 14
- Drug metabolism - other enzymes: 10, 10
- Methane metabolism: 10, 11
- Fructose and mannose metabolism: 10, 17
- Riboflavin metabolism: 10, 15
- Glycerolipid metabolism: 9, 16
- Pentose and glucuronate interconversions: 9, 13
- Thiamine metabolism: 9, 12
- Glutathione metabolism: 8, 7
- Benzoate degradation: 8, 10
- Selenocompound metabolism: 7, 23
- Propanoate metabolism: 7, 10
- Fatty Acid Degradation: 7, 13
- Vitamin B6 metabolism: 7, 8
- Peptidoglycan biosynthesis: 7, 10
- Glyoxylate and dicarboxylate metabolism: 6, 18
- Butanoate metabolism: 6, 5
- Biotin metabolism: 6, 6
- Limonene and pinene degradation: 6, 10
- Glucosinolate biosynthesis: 6, 1
- Sulfur metabolism: 5, 9
- beta-Alanine metabolism: 5, 7
- Primary bile acid biosynthesis: 4, 1
- Drug metabolism - cytochrome P450: 4, 5
- D-Alanine metabolism: 4, 9
- Nitrogen metabolism: 4, 11
- Aminobenzoate degradation: 4, 5
- Nitrotoluene degradation: 4, 2
- Streptomycin biosynthesis: 4, 11
- Chloroalkane and chloroalkene degradation: 4, 8
- Ascorbate and aldarate metabolism: 3, 11
- D-Arginine and D-ornithine metabolism: 3, 2
- Styrene degradation: 3, 5
- Xylene degradation: 3, 3
- Chlorocyclohexane and chlorobenzene degradation: 3, 6
- staphyloxanthin biosynthesis: 3, 1
- Carotenoid biosynthesis: 3, 2
- Tyrosine metabolism: 3, 6
- D-Glutamine and D-glutamate metabolism: 3, 4
- Cyanoamino acid metabolism: 3, 2
- Taurine and hypotaurine metabolism: 3, 4
- Inositol phosphate metabolism: 3, 4
- alpha-Linolenic acid metabolism: 3, 1
- Lipopolysaccharide biosynthesis: 2, 2
- molybdenum cofactor biosynthesis: 2, 4
- Carbon fixation in photosynthetic organisms: 2, 4
- Lipoic acid metabolism: 2, 4
- Arachidonic acid metabolism: 2, 2
- Naphthalene degradation: 2, 4
- Caprolactam degradation: 2, 6
- Phenylpropanoid biosynthesis: 2, 2
- Aminoacyl-tRNA biosynthesis: 2, 3
- Geraniol degradation: 2, 1
- Ether lipid metabolism: 2, 3
- Sphingolipid metabolism: 2, 2
- capsaicin biosynthesis: 2, 0
- C5-Branched dibasic acid metabolism: 1, 2
- Biosynthesis of unsaturated fatty acids: 1, 4
- Phosphonate and phosphinate metabolism: 1, 1
- Butirosin and neomycin biosynthesis: 1, 3
- Carbon fixation pathways in prokaryotes: 1, 2
- glycerol degradation V: 1, 5
- cyanate degradation: 1, 1
- pyruvate fermentation to acetate and lactate I: 1, 6
- superpathway of cytosolic glycolysis (plants), pyruvate dehydrogenase and TCA cycle: 1, 5
- beta-alanine biosynthesis II: 1, 3
- base-degraded thiamine salvage: 1, 1
- Polyketide sugar unit biosynthesis: 1, 1
- Retinol metabolism: 1, 3
- Steroid degradation: 1, 1
- ribose phosphorylation: 1, 1
- Synthesis and degradation of ketone bodies: 1, 1
- enterobacterial common antigen biosynthesis: 1, 1
- superpathway of seleno-compound metabolism: 1, 3
- fatty acid beta-oxidation II (peroxisome): 1, 1
- Ethylbenzene degradation: 1, 1
- Lysine degradation: 1, 1
- 4-hydroxyphenylacetate degradation: 1, 1
- Biosynthesis of ansamycins: 1, 2
- trehalose degradation I (low osmolarity): 1, 1
- Steroid hormone biosynthesis: 1, 1
- Penicillin and cephalosporin biosynthesis: 1, 1
- unsaturated, even numbered fatty acid beta-oxidation: 1, 1
- Steroid biosynthesis: 1, 1
- citrate lyase activation: 1, 1
- rubber biosynthesis: 1, 0
- L-lysine biosynthesis I: 1, 0
- poly(ribitol phosphate) wall teichoic acid biosynthesis I (B. subtilis): 1, 0
- iron reduction and absorption: 1, 0
- nitrate reduction I (denitrification): 1, 0
- nitrate reduction II (assimilatory): 1, 0
- hydrogen production I: 1, 0
- nitrite-dependent anaerobic methane oxidation: 1, 0

Biomass reaction Biomass Reaction: 0.4 Protein biosynthesis + 0.15 RNA transcription + 0.05 DNA replication + 0.05 Lipid + 0.2 Cell Wall polymer + 0.2 Cofactor Pool + 20 H2O + 20 ATP => Biomass + 20 ADP + 20 Phosphate